Ether lipid metabolism in Neisseria elongata
Subsystem of 495.31 (emmamglass/Bacterial_Pathogens_GENRE_Database), a genome-scale metabolic model of Neisseria elongata. It holds 3 reactions and 3 genes.
The model file names no subsystems; reactions are grouped by the subsystem or pathway that their identifiers have in BiGG, VMH, KEGG or MetaCyc, so a group may be only a fragment of its pathway.
Identifiers like nel:NELON_09860 are KEGG genes, often of other species, which seem to stand in for this genome's matching genes.

1. Plasmanylcholine 2-acylhydrolase, EC 3.1.1.4
   1-Radyl-2-acyl-sn-glycero-3-phosphocholine + H2O <-> 1-Alkyl-sn-glycero-3-phosphocholine + Carboxylic acid + H+  (cytosol)
   Genes: nel:NELON_09860

2. Plasmenylethanolamine 2-acylhydrolase, EC 3.1.1.4
   Plasmenylethanolamine + H2O <-> 1-Alkenylglycerophosphoethanolamine + Carboxylic acid + H+  (cytosol)
   Genes: nel:NELON_09860

3. R07385, EC 3.1.4.4
   H2O + Plasmenylethanolamine <-> Aminoethanol + 2-Acyl-1-(1-alkenyl)-sn-glycero-3-phosphate + H+  (cytosol)
   Genes: ppul:RO07_21795 or ccx:COCOR_07344